One subsystem of AGORA 1.03 Clostridium bifermentans ATCC 19299, a genome-scale metabolic model of Clostridium bifermentans ATCC 19299: 6 reactions and 8 genes.

1. Histidase
   L-histidine => Ammonium + Urocanate  (cytosol)
   Genes: g.208271.CDS.710

2. Urocanase, EC 4.2.1.49
   H2O + Urocanate => 4-Imidazolone-5-propanoate  (cytosol)
   Genes: g.208271.CDS.750 or g.208271.CDS.2017

3. Imidazolonepropionase, EC 3.5.2, 3.5.2.7
   4-Imidazolone-5-propanoate + H2O => N-Formimidoyl-L-glutamate + H+  (cytosol)
   Genes: g.208271.CDS.410 or g.208271.CDS.534

4. formimidoylglutamase, EC 3.5.3.8
   N-Formimidoyl-L-glutamate + H2O + H+ => Formamide + L-glutamate(1-)  (cytosol)
   Genes: g.208271.CDS.757

5. histidinol-phosphatase, EC 3.1.3.15
   H2O + L-Histidinol phosphate => L-Histidinol + phosphate  (cytosol)
   Genes: g.208271.CDS.210

6. Imidazole Acetaldeyde Dehydrogenase, EC 1.2.1.3
   H2O + imidazole-4-acetaldehyde + NAD+ => 2 H+ + imidazol-4-ylacetate + NADH  (cytosol)
   Genes: g.208271.CDS.787

Subsystem: Histidine metabolism